One subsystem of genericHuman2 (SysBioChalmers/LiverCellMetabolismSimulation), a genome-scale metabolic model of Homo sapiens: 71 reactions and 52 genes.

reaction | equation | compartment | EC | gene rule | PMID
Prostaglandin-Endoperoxide Synthase | arachidonate + 2 O2 -> prostaglandin G2 | endoplasmic reticulum | 1.14.99.1 | PTGS2 or PTGS1 | - Closed in the default model.
Prostaglandin-Endoperoxide Synthase | 2 H+ + prostaglandin G2 -> H2O + prostaglandin H2 | endoplasmic reticulum | 1.14.99.1 | PTGS2 or PTGS1 | - Closed in the default model.
HMR_1308 | prostaglandin H2 -> prostaglandin I2 | endoplasmic reticulum | 5.3.99.4 | PTGIS | - Closed in the default model.
HMR_1310 | 6-oxo-prostaglandin F1alpha <-> H2O + prostaglandin I2 | endoplasmic reticulum | - | - | -
HMR_1313 | prostaglandin H2 -> thromboxane A2 | endoplasmic reticulum | 5.3.99.5 | TBXAS1 | -
HMR 1315 | H2O + thromboxane A2 <-> thromboxane B2 | endoplasmic reticulum | - | - | -
HMR 1317 | 11-dehydro-thromboxane B2 + H+ + NADH <-> NAD+ + thromboxane B2 | cytosol | - | - | -
HMR_1319 | 6-oxo-prostaglandin E1 + 2 H+ + H2O <-> 6-oxo-prostaglandin F1alpha + H2O2 | cytosol | - | - | -
HMR 1318 | 6-oxo-prostaglandin F1alpha <-> H2O + prostaglandin I2 | cytosol | - | - | -
HMR_1320 | 6-oxo-prostaglandin F1alpha + H+ + NADH <-> NAD+ + prostaglandin F1alpha | cytosol | - | - | -
HMR 1321 | H2O + prostaglandin A2 <-> prostaglandin E2 | cytosol | 4.2.1.- | RPP14 or SCARF2 | -
HMR_1324 | H2O + prostaglandin B2 <-> prostaglandin E2 | cytosol | - | - | -
HMR_1341 | H2O + prostaglandin-PGE2-glyceryl ester <-> glycerol + prostaglandin E2 | cytosol | 3.1.-.- | - | -
HMR_1342 | H2O + prostaglandin-PGE2-1-glyceryl ester <-> glycerol + prostaglandin E2 | cytosol | 3.1.-.- | - | -
HMR_1343 | H2O + prostaglandin-PGE2-3-glyceryl ester <-> glycerol + prostaglandin E2 | cytosol | 3.1.-.- | - | -
HMR_1347 | 2-arachidonoylglycerol + H2O <-> arachidonate + glycerol | cytosol | 3.5.1.99 | FAAH | -
HMR_1346 | arachidonate + ethanolamine -> anandamide + H2O | cytosol | 3.5.1.99 | FAAH | - Closed in the default model.
HMR_1355 | arachidonate + O2 -> 8-peroxy-(5Z,9E,11Z,14Z)-eicosatetraenoate + H+ | cytosol | - | - | -
HMR_1356 | 8-peroxy-(5Z,9E,11Z,14Z)-eicosatetraenoate + ascorbate + O2 -> 5,9-cyclo-6,8-cycloperoxy-12-hydroperoxy-(10E,14Z)-eicosadienoate + monodehydroascorbate | cytosol | - | - | -
HMR_1357 | 5,9-cyclo-6,8,12-trihydroxy-(10E,14Z)-eicosadienoic acid + dehydroascorbic acid + H2O <-> 5,9-cyclo-6,8-cycloperoxy-12-hydroperoxy-(10E,14Z)-eicosadienoate + ascorbate + 2 H+ | cytosol | - | - | -
HMR_1359 | 9-peroxy-(5Z,7E,11Z,14Z)-eicosatetraenoate + ascorbate + O2 -> 9,11-cycloperoxy-5-hydroperoxy-(6E,14Z)-eicosadienoate + monodehydroascorbate | cytosol | - | - | -
HMR_1360 | 5,9,11-trihydroxyprosta-(6E,14Z)-dien-1-oate + dehydroascorbic acid + H2O <-> 9,11-cycloperoxy-5-hydroperoxy-(6E,14Z)-eicosadienoate + ascorbate + 2 H+ | cytosol | - | - | -
HMR_1362 | 11-peroxy-(5Z,8Z,12E,14Z)-eicosatetraenoate + ascorbate + O2 -> 9,11-cycloperoxy-15-hydroperoxy-(5Z,13E)-eicosadienoate + monodehydroascorbate | cytosol | - | - | -
HMR_1363 | 9,11,15-trihydroxyprosta-(5Z,13E)-dien-1-oate + H2O <-> 9,11-cycloperoxy-15-hydroperoxy-(5Z,13E)-eicosadienoate + 4 H+ | cytosol | - | - | -
HMR_1365 | 12-peroxy-(5Z,8Z,10E,14Z)-eicosatetraenoate + ascorbate + O2 -> 11,15-cyclo-12,14-cycloperoxy-8-hydroperoxy-(5Z,9E)-eicosadienoate + monodehydroascorbate | cytosol | - | - | -
HMR_1366 | 11,15-cyclo-12,14-cycloperoxy-8-hydroperoxy-(5Z,9E)-eicosadienoate + 4 H+ <-> 11,15-cyclo-8,12,14-trihydroxy-(5Z,9E)-eicosadienoic acid + H2O | cytosol | - | - | -
HMR_1358 | 9-peroxy-(5Z,7E,11Z,14Z)-eicosatetraenoate + H+ <-> arachidonate + O2- | cytosol | - | - | -
HMR_1361 | 11-peroxy-(5Z,8Z,12E,14Z)-eicosatetraenoate + H+ <-> arachidonate + O2- | cytosol | - | - | -
HMR_1364 | 12-peroxy-(5Z,8Z,10E,14Z)-eicosatetraenoate + H+ <-> arachidonate + O2- | cytosol | - | - | -
HMR_1322 | prostaglandin A2 <-> prostaglandin C2 | cytosol | 5.3.-.- | - | -
HMR_1323 | prostaglandin B2 <-> prostaglandin C2 | cytosol | 5.3.3.9 | - | -
HMR_1328 | 15-keto-prostaglandin F2alpha + H+ + NADH <-> NAD+ + prostaglandin F2alpha | cytosol | - | - | -
HMR 1325 | NAD+ + prostaglandin F2alpha -> H+ + NADH + prostaglandin H2 | cytosol | 1.1.1.188 | AKR1C3 | -
HMR_1312 | prostaglandin H2 -> prostaglandin E2 | cytosol | 5.3.99.3 | PTGES3 or PTGES2 or PTGES | -
HMR_1330 | prostaglandin H2 -> prostaglandin D2 | cytosol | 5.3.99.2 | PTGDS or HPGDS | - Closed in the default model.
(5Z, 13E)- (15S)-9Alpha, 11Alpha, 15-Trihydroxyprosta-5, 13-Dienoate:NADP+ 11-Oxidoreductase | H+ + NADPH + prostaglandin D2 -> NADP+ + prostaglandin F2alpha | cytosol | 1.1.1.188 | AKR1C3 | -
HMR_1326 | NADP+ + prostaglandin F2alpha -> H+ + NADPH + prostaglandin H2 | cytosol | 1.1.1.188 | AKR1C3 | -
HMR_1339 | 12(S)-HHT + malonic-dialdehyde <-> prostaglandin H2 | cytosol | 5.3.99.5 | TBXAS1 | -
HMR_1327 | NADP+ + prostaglandin F2alpha -> H+ + NADPH + prostaglandin E2 | cytosol | 1.1.1.184, 1.1.1.189 | DHRS4 or CBR1 or CBR3 or AKR1C3 | -
HMR 1332 | H2O + prostaglandin J2 <-> prostaglandin D2 | cytosol | - | - | -
HMR_1334 | 15-deoxy-PGD2 + H2O <-> prostaglandin D2 | cytosol | - | - | -
HMR_1336 | 15-dehydro-prostaglandin D2 + H+ + NADPH <-> NADP+ + prostaglandin D2 | cytosol | - | - | -
HMR_1338 | 15-deoxy-delta-12,14-PGD2 + H2O <-> prostaglandin D2 | cytosol | - | - | -
HMR_1383 | 9-deoxy-delta12-PGD2 + H2O <-> 2 H+ + prostaglandin D2 | cytosol | - | - | -
HMR_1333 | H2O + prostaglandin J2 <-> prostaglandin D2 | endoplasmic reticulum | - | - | -
HMR_1335 | delta-12-prostaglandin J2 + H2O <-> prostaglandin D2 | endoplasmic reticulum | - | - | -
HMR_1337 | 13,14-dihydro-15-keto-PGD2 <-> 15-dehydro-prostaglandin D2 + 2 H+ | cytosol | - | - | -
HMR_1344 | 15-oxo-prostaglandin E2-glyceryl ester + H+ + NADPH -> NADP+ + prostaglandin-PGE2-glyceryl ester | cytosol | 1.1.1.141 | HPGD | - Closed in the default model.
HMR_1345 | H2O + prostaglandin-PGB2-glyceryl ester <-> prostaglandin-PGE2-glyceryl ester | cytosol | - | - | -
HMR_1352 | 1-lyso-2-arachidonoyl-phosphatidate + H2O -> 2-arachidonoylglycerol + Pi | cytosol | 3.1.3.4 | PLPP1 or LPIN2 or PLPPR2 or PLPPR4 or PLPPR3 or LPIN3 or LPIN1 or PLPP2 or PLPP5 or PLPP3 or PLPP4 | - Closed in the default model.
HMR_1350 | 2-arachidonoylglycerol + O2 -> 12-hydroperoxyeicosatetraenoate-glyceryl-ester | cytosol | 1.14.99.1 | PTGS2 or PTGS1 | - Closed in the default model.
HMR_1370 | GSH + prostaglandin A2 <-> S-(PGA2)-glutathione | cytosol | 2.5.1.18 | MGST1 or GSTO2 or GSTP1 or MGST2 or GSTT2 or GSTZ1 or GSTT2B or GSTM1 or GSTM5 or GSTM3 or MGST3 or PTGES or GSTO1 or HPGDS or GSTM4 or GSTA4 or GSTA3 or GSTA5 or ENSG00000184674 or GSTK1 or GSTM2 or GSTA1 or GSTA2 | -
HMR_1374 | 15-deoxy-delta-12,14-PGJ2 + H2O <-> delta-12-prostaglandin J2 | cytosol | - | - | -
HMR 1373 | delta-12-prostaglandin J2 <-> prostaglandin J2 | cytosol | - | - | -
HMR_1367 | GSH + prostaglandin J2 <-> S-(PGJ2)-glutathione | cytosol | 1.1.1.188, 2.5.1.18 | MGST1 or GSTO2 or GSTP1 or MGST2 or GSTT2 or GSTZ1 or GSTT2B or GSTM1 or GSTM5 or GSTM3 or MGST3 or PTGES or GSTO1 or HPGDS or GSTM4 or GSTA4 or GSTA3 or GSTA5 or ENSG00000184674 or AKR1C3 or ENSG00000196326 or GSTK1 or GSTM2 or GSTA1 or GSTA2 | -
HMR_1375 | 15-deoxy-prostaglandin J2 + H2O <-> prostaglandin J2 | cytosol | - | - | -
HMR_1376 | 15-deoxy-prostaglandin J2 + H2O <-> delta-12-prostaglandin J2 | cytosol | - | - | -
HMR_1379 | delta-12-prostaglandin J2 + GSH <-> S-(9-deoxy-delta9,12-PGD2)-glutathione | cytosol | 2.5.1.18 | MGST1 or GSTO2 or GSTP1 or MGST2 or GSTT2 or GSTZ1 or GSTT2B or GSTM1 or GSTM5 or GSTM3 or MGST3 or PTGES or GSTO1 or HPGDS or GSTM4 or GSTA4 or GSTA3 or GSTA5 or ENSG00000184674 or GSTK1 or GSTM2 or GSTA1 or GSTA2 | -
HMR_1382 | H+ + NADPH + S-(9-deoxy-delta9,12-PGD2)-glutathione <-> NADP+ + S-(11-OH-9-deoxy-delta9,12-PGD2)-glutathione | cytosol | 1.1.1.188 | AKR1C3 | -
HMR_1384 | 9-deoxy-delta12-PGD2 + GSH <-> S-(9-deoxy-delta12-PGD2)-glutathione | cytosol | 2.5.1.18 | MGST1 or GSTO2 or GSTP1 or MGST2 or GSTT2 or GSTZ1 or GSTT2B or GSTM1 or GSTM5 or GSTM3 or MGST3 or PTGES or GSTO1 or HPGDS or GSTM4 or GSTA4 or GSTA3 or GSTA5 or ENSG00000184674 or GSTK1 or GSTM2 or GSTA1 or GSTA2 | -
HMR_1387 | H+ + NADPH + S-(9-deoxy-delta12-PGD2)-glutathione <-> NADP+ + S-(11-hydroxy-9-deoxy-delta12-PGD2)-glutathione | cytosol | 1.1.1.188 | AKR1C3 | -
Arachidonate 15-Lipoxygenase | dihomo-gamma-linolenate + 2 O2 -> 15-HpETrE | cytosol | 1.13.11.33 | ALOX15 or ALOX15B | - Closed in the default model.
HMR_1389 | 15(S)-HETrE + H2O <-> 15-HpETrE + 2 H+ | cytosol | - | - | -
Prostaglandin-Endoperoxide Synthase | dihomo-gamma-linolenate + 2 O2 -> prostaglandin G1 | cytosol | 1.14.99.1 | PTGS2 or PTGS1 | - Closed in the default model.
HMR_1391 | dihomo-gamma-linolenate + 2 O2 -> prostaglandin G1 | endoplasmic reticulum | 1.14.99.1 | PTGS2 or PTGS1 | - Closed in the default model.
HMR_1393 | 2 H+ + prostaglandin G1 -> H2O + prostaglandin H1 | endoplasmic reticulum | 1.14.99.1 | PTGS2 or PTGS1 | - Closed in the default model.
HMR_1395 | H2O + prostaglandin A1 <-> prostaglandin E1 | cytosol | 4.2.1.- | RPP14 or SCARF2 | -
HMR_1394 | prostaglandin E1 <-> prostaglandin H1 | cytosol | 5.3.99.3 | PTGES3 or PTGES2 or PTGES | -
HMR_1398 | GSH + prostaglandin A1 <-> S-(PGA1)-glutathione | cytosol | 2.5.1.18 | MGST1 or GSTO2 or GSTP1 or MGST2 or GSTT2 or GSTZ1 or GSTT2B or GSTM1 or GSTM5 or GSTM3 or MGST3 or PTGES or GSTO1 or HPGDS or GSTM4 or GSTA4 or GSTA3 or GSTA5 or ENSG00000184674 or GSTK1 or GSTM2 or GSTA1 or GSTA2 | -
HMR_1401 | prostaglandin A1 <-> prostaglandin C1 | cytosol | 5.3.3.9 | - | -
HMR_1402 | prostaglandin B1 <-> prostaglandin C1 | cytosol | 5.3.3.9 | - | -

Subsystem: prostaglandin biosynthesis